Pathway: Nitrogen metabolism - Shigella flexneri 2457T (serotype 2a)
KEGG pathway sfx00910
Organism: Shigella flexneri 2457T (serotype 2a) (Prokaryotes > Bacteria > Enterobacteria > Shigella)
Projected from a reference pathway through KEGG orthologs, so not all of it need apply to this organism.
Class: Metabolism > Energy metabolism

## Dissimilatory nitrate reduction, nitrate => ammonia (module M00530, complete in this genome)
1) Nitrate => Nitrite. Nitrite + Acceptor + H2O <=> Nitrate + Reduced acceptor (R00798, EC 1.7.99.-). Catalysed by nitrate reductase / nitrite oxidoreductase, alpha subunit: narG (S1311); nitrate reductase / nitrite oxidoreductase, beta subunit: narH (S1312); nitrate reductase gamma subunit: narI (S1314); nitrate reductase (cytochrome): napA (S2420); nitrate reductase (cytochrome), electron transfer subunit: napB (S2417). Alternatively: Nitrate + Hydroquinone <=> Nitrite + Quinone + H2O (R09497, EC 1.7.5.1). Catalysed by nitrate reductase / nitrite oxidoreductase, alpha subunit: narG; nitrate reductase / nitrite oxidoreductase, beta subunit: narH; nitrate reductase gamma subunit: narI. Alternatively: 2 Ferrocytochrome + Nitrate <=> 2 Ferricytochrome + Nitrite + H2O (R03071, EC 1.9.6.1). Catalysed by nitrate reductase (cytochrome): napA.
2) Nitrite => Ammonia. Ammonia + 3 NAD+ + 2 H2O <=> Nitrite + 3 NADH + 3 H+ (R00787, EC 1.7.1.15). Catalysed by nitrite reductase (NADH) large subunit: nirB (S4379); nitrite reductase (NADH) small subunit: nirD (S4378). Alternatively: Ammonia + 2 H2O + 6 Ferricytochrome c <=> Nitrite + 6 Ferrocytochrome c + 6 H+ (R05712, EC 1.7.2.2). Catalysed by nitrite reductase (cytochrome c-552): nrfA (S3597).

## Further reactions
  Carbamoyl phosphate => Carbamate. ATP + Carbamate <=> ADP + Carbamoyl phosphate (R01395, EC 2.7.2.2). Catalysed by carbamate kinase: arcC (S0460).
  Ammonia => L-Glutamine. ATP + L-Glutamate + Ammonia <=> ADP + Orthophosphate + L-Glutamine (R00253, EC 6.3.1.2). Catalysed by glutamine synthetase: glnA (S3806).
  L-Glutamate <=> Ammonia. L-Glutamate + NADP+ + H2O <=> 2-Oxoglutarate + Ammonia + NADPH + H+ (R00248, EC 1.4.1.13). Catalysed by glutamate synthase (NADPH) large chain: gltB (S3470); glutamate synthase (NADPH) small chain: gltD (S3471).
  L-Glutamine => L-Glutamate. 2 L-Glutamate + NADP+ <=> L-Glutamine + 2-Oxoglutarate + NADPH + H+ (R00114, EC 1.4.1.13). Catalysed by glutamate synthase (NADPH) large chain: gltB; glutamate synthase (NADPH) small chain: gltD.
  CO2 => HCO3-. HCO3- + H+ <=> CO2 + H2O (R10092, EC 4.2.1.1). Catalysed by carbonic anhydrase: yadF (S0125).
  Hydroxylamine => Ammonia. Ammonia + NAD+ + H2O <=> Hydroxylamine + NADH + H+ (R00143, EC 1.7.99.1). Catalysed by hydroxylamine reductase: ybjW (S0869).

## Other genes on the map
  narK (S1310): nitrate transport protein nark [K02575]
  narU (S1892): nitrite extrusion protein 2 [K02575]

## Modules complete in this genome
  Dissimilatory nitrate reduction, nitrate => ammonia (M00530)
